Phosphonate and phosphinate metabolism in Oscillibacter valericigenes (strain DSM 18026 / NBRC 101213 / Sjm18-20)
Subsystem of Path2Models BMID000000141201, a genome-scale metabolic model of Oscillibacter valericigenes (strain DSM 18026 / NBRC 101213 / Sjm18-20). It holds 2 reactions and 4 genes.
The model assigns no subsystems; reactions are grouped by the KEGG pathway of their KEGG reaction, so a group may be only a fragment of its pathway. Arrows are two-way because the pipeline did not curate directions.

1. acetyl-CoA:demethylphosphinothricin N-acetyltransferase, EC 2.3.1.-
   H(+) + CoA + N-acetyl demethylphosphinothricin <=> acetyl-CoA(4-) + demethyl-phosphinothricin  (intracellular)
   Genes: OBV_07080 or OBV_26690

2. (2-Aminoethyl)phosphonate:pyruvate aminotransferase, EC 2.6.1.37
   (2-aminoethyl)phosphonic acid zwitterion + pyruvate <=> L-alanine zwitterion + phosphonoacetaldehyde  (intracellular)
   Genes: OBV_06990 or OBV_11980

Genes: OBV_07080, OBV_26690, OBV_06990, OBV_11980